iZM_SDSU (nnguyen3/Zmobilis-OptKnock): Transport, Outer Membrane Porin
Organism: Zymomonas mobilis subsp. mobilis ZM4 = ATCC 31821
92 reactions and 11 genes.

1. 3-(3-hydroxyphenyl)propionate transport via diffusion (extracellular to periplasm) (HPPPNtex)
   3-(3-hydroxy-phenyl)propionate [extracellular space] ⇌ 3-(3-hydroxy-phenyl)propionate [periplasm]

2. Acetate transport via diffusion (extracellular to periplasm) (ACtex)
   Acetate [periplasm] → Acetate [extracellular space]

3. L-glutamate transport via diffusion (extracellular to periplasm) (GLUtex)
   L-Glutamate [extracellular space] ⇌ L-Glutamate [periplasm]

4. Glycerol transport via diffusion (extracellular to periplasm) (GLYCtex)
   Glycerol [extracellular space] ⇌ Glycerol [periplasm]
   Genes: ZMO1_ZMO1859 or ZMO1_ZMO0847 or ZMO1_ZMOp33x009 or ZMO1_ZMO0064

5. Glycerol-3-phosphate transport via diffusion (extracellular to periplasm) (GLYC3Ptex)
   Glycerol 3-phosphate [extracellular space] ⇌ Glycerol 3-phosphate [periplasm]

6. Proton transport via diffusion (extracellular to periplasm) (Htex)
   H+ [extracellular space] ⇌ H+ [periplasm]

7. H2O transport via diffusion (extracellular to periplasm) (H2Otex)
   H2O [extracellular space] ⇌ H2O [periplasm]

8. D-glucosamine transport via diffusion (extracellular to periplasm) (GAMtex)
   D-Glucosamine [extracellular space] ⇌ D-Glucosamine [periplasm]
   Genes: ZMO1_ZMO1588 or ZMO1_ZMOp39x013 or ZMO1_ZMO1355 or ZMO1_ZMO0111 or ZMO1_ZMO0425 or ZMO1_ZMO0910

9. Indole transport via diffusion (extracellular to periplasm) (INDOLEtex)
   Indole [extracellular space] ⇌ Indole [periplasm]

10. L-histidine transport via diffusion (extracellular to periplasm) (HIStex)
   L-Histidine [extracellular space] ⇌ L-Histidine [periplasm]

11. Hexanoate transport via diffusion (extracellular to periplasm) (HXAtex)
   Hexanoate (n-C6:0) [extracellular space] ⇌ Hexanoate (n-C6:0) [periplasm]

12. Hypoxanthine transport via diffusion (extracellular to periplasm) (HYXNtex)
   Hypoxanthine [extracellular space] ⇌ Hypoxanthine [periplasm]

13. L-idonate transport via diffusion (extracellular to periplasm) (IDONtex)
   L-Idonate [extracellular space] ⇌ L-Idonate [periplasm]

14. L-isoleucine transport via diffusion (extracellular to periplasm) (ILEtex)
   L-Isoleucine [extracellular space] ⇌ L-Isoleucine [periplasm]

15. Potassium transport via diffusion (extracellular to periplasm) (Ktex)
   Potassium [extracellular space] ⇌ Potassium [periplasm]

16. Oxygen transport via diffusion (extracellular to periplasm) (O2tex)
   O2 [extracellular space] ⇌ O2 [periplasm]

17. D-lactate transport via diffusion (extracellular to periplasm) (D_LACtex)
   D-Lactate [extracellular space] ⇌ D-Lactate [periplasm]

18. L-aspartate transport via diffusion (extracellular to periplasm) (ASPtex)
   L-Aspartate [extracellular space] ⇌ L-Aspartate [periplasm]

19. L-phenylalanine transport via diffusion (extracellular to periplasm) (PHEtex)
   L-Phenylalanine [extracellular space] ⇌ L-Phenylalanine [periplasm]

20. Phosphate transport via diffusion (extracellular to periplasm) (PItex)
   Phosphate [extracellular space] ⇌ Phosphate [periplasm]

21. L-leucine transport via diffusion (extracellular to periplasm) (LEUtex)
   L-Leucine [extracellular space] ⇌ L-Leucine [periplasm]

22. L-lysine transport via diffusion (extracellular to periplasm) (LYStex)
   L-Lysine [extracellular space] ⇌ L-Lysine [periplasm]

23. L-Lyxose transport via diffusion (extracellular to periplasm) (LYXtex)
   L-Lyxose [extracellular space] ⇌ L-Lyxose [periplasm]

24. Mannose 6-phosphate transport via diffusion (extracellular to periplasm) (MAN6Ptex)
   D-Mannose 6-phosphate [extracellular space] ⇌ D-Mannose 6-phosphate [periplasm]

25. D-fructose transport via diffusion (extracellular to periplasm) (FRUtex)
   D-Fructose [extracellular space] ⇌ D-Fructose [periplasm]

26. Iron (II) transport via diffusion (extracellular to periplasm) (FE2tex)
   Fe2+ [extracellular space] ⇌ Fe2+ [periplasm]

27. 23cAMP transport via diffusion (extracellular to periplasm) (23CAMPtex)
   2',3'-Cyclic AMP [extracellular space] ⇌ 2',3'-Cyclic AMP [periplasm]

28. 23cUMP transport via diffusion (extracellular to periplasm) (23CUMPtex)
   2',3'-Cyclic UMP [extracellular space] ⇌ 2',3'-Cyclic UMP [periplasm]

29. 23cGMP transport via diffusion (extracellular to periplasm) (23CGMPtex)
   2',3'-Cyclic GMP [extracellular space] ⇌ 2',3'-Cyclic GMP [periplasm]

30. 3AMP transport via diffusion (extracellular to periplasm) (3AMPtex)
   3 AMP [extracellular space] ⇌ 3 AMP [periplasm]

31. L-tryptophan transport via diffusion (extracellular to periplasm) (TRPtex)
   L-Tryptophan [extracellular space] ⇌ L-Tryptophan [periplasm]

32. Pantothenate transport via diffusion (extracellular to periplasm) (PNTOtex)
   (R)-Pantothenate [extracellular space] ⇌ (R)-Pantothenate [periplasm]

33. Thiosulfate transport via diffusion (extracellular to periplasm) (TSULtex)
   Thiosulfate [extracellular space] ⇌ Thiosulfate [periplasm]

34. L-tyrosine transport via diffusion (extracellular to periplasm) (TYRtex)
   L-Tyrosine [extracellular space] ⇌ L-Tyrosine [periplasm]

35. Uracil transport via diffusion (extracellular to periplasm) (URAtex)
   Uracil [extracellular space] ⇌ Uracil [periplasm]

36. Lipoate transport via diffusion (extracellular to periplasm) (LIPOtex)
   Lipoate [extracellular space] ⇌ Lipoate [periplasm]
   Genes: ZMO1_ZMO1895

37. L-valine transport via diffusion (extracellular to periplasm) (VALtex)
   L-Valine [extracellular space] ⇌ L-Valine [periplasm]

38. D-xylose transport via diffusion (extracellular to periplasm) (XYLtex)
   D-Xylose [extracellular space] ⇌ D-Xylose [periplasm]

39. Pyruvate transport via diffusion (extracellular to periplasm) (PYRtex)
   Pyruvate [extracellular space] → Pyruvate [periplasm] Closed in the default model.

40. L-serine transport via diffusion (extracellular to periplasm) (SERtex)
   L-Serine [extracellular space] ⇌ L-Serine [periplasm]

41. Methanesulfonate transport via diffusion (extracellular to periplasm) (MSO3tex)
   Methanesulfonate [extracellular space] ⇌ Methanesulfonate [periplasm]

42. 3GMP transport via diffusion (extracellular to periplasm) (3GMPtex)
   Guanosine 3 phosphate [extracellular space] ⇌ Guanosine 3 phosphate [periplasm]

43. Sulfate transport via diffusion (extracellular to periplasm) (SO4tex)
   Sulfate [extracellular space] ⇌ Sulfate [periplasm]

44. Ethanolamine transport via diffusion (extracellular) (ETHAtex)
   Ethanolamine [extracellular space] ⇌ Ethanolamine [periplasm]

45. Glycerol-2-phosphate transport via diffusion (extracellular to periplasm) (GLYC2Ptex)
   Glycerol 2-phosphate [extracellular space] ⇌ Glycerol 2-phosphate [periplasm]

46. Phospho-L-serine transport via diffusion (extracellular to periplasm) (PSERtex)
   O-Phospho-L-serine [extracellular space] ⇌ O-Phospho-L-serine [periplasm]

47. Phospho-L-threonine transport via diffusion (extracellular to periplasm) (THRPtex)
   L-Threonine O-3-phosphate [extracellular space] ⇌ L-Threonine O-3-phosphate [periplasm]

48. Phopho-L-tyrosine transport via diffusion (extracellular to periplasm) (TYRPtex)
   Phosphotyrosine [extracellular space] ⇌ Phosphotyrosine [periplasm]

49. L-threonine transport via diffusion (extracellular to periplasm) (THRtex)
   L-Threonine [extracellular space] ⇌ L-Threonine [periplasm]

50. Thymidine transport via diffusion (extracellular to periplasm) (THMDtex)
   Thymidine [extracellular space] ⇌ Thymidine [periplasm]

51. L-methionine transport via diffusion (extracellular to periplasm) (METtex)
   L-Methionine [extracellular space] ⇌ L-Methionine [periplasm]

52. Glucose 6-phosphate transport via diffusion (extracellular to periplasm) (G6Ptex)
   D-Glucose 6-phosphate [extracellular space] ⇌ D-Glucose 6-phosphate [periplasm]

53. Molybdate transport via diffusion (extracellular to periplasm) (MOBDtex)
   Molybdate [extracellular space] ⇌ Molybdate [periplasm]

54. Nickel transport via diffusion (extracellular to periplasm) (NI2tex)
   Nickel [extracellular space] ⇌ Nickel [periplasm]

55. Nicotinic acid transport via diffusion (extracellular to periplasm) (NACtex)
   Nicotinate [extracellular space] ⇌ Nicotinate [periplasm]

56. Ammonia transport via diffusion (extracellular to periplasm) (NH4tex)
   Ammonium [extracellular space] ⇌ Ammonium [periplasm]

57. AMP transport via diffusion (extracellular to periplasm) (AMPtex)
   AMP [extracellular space] ⇌ AMP [periplasm]

58. L-arabinose transport via diffusion (extracellular to periplasm) (ARBtex)
   L-Arabinose [extracellular space] ⇌ L-Arabinose [periplasm]

59. Iron (III) transport via diffusion (extracellular to periplasm) (FE3tex)
   Iron (Fe3+) [extracellular space] ⇌ Iron (Fe3+) [periplasm]

60. Magnesium (Mg+2) transport via diffusion (extracellular to periplasm) (MG2tex)
   Magnesium [extracellular space] ⇌ Magnesium [periplasm]

61. Zinc (Zn+2) transport via diffusion (extracellular to periplasm) (Zn2tex)
   Zinc [extracellular space] ⇌ Zinc [periplasm]

62. CO2 transport via diffusion (extracellular to periplasm) (CO2tex)
   CO2 [extracellular space] ⇌ CO2 [periplasm]

63. Cobalt (Co+2) transport via diffusion (extracellular to periplasm) (COBALT2tex)
   Co2+ [extracellular space] ⇌ Co2+ [periplasm]

64. L-cysteine transport via diffusion (extracellular to periplasm) (CYStex)
   L-Cysteine [extracellular space] ⇌ L-Cysteine [periplasm]

65. Dihydroxyacetone transport via diffusion (extracellular to periplasm) (DHAtex)
   Dihydroxyacetone [extracellular space] ⇌ Dihydroxyacetone [periplasm]

66. Ethanol transport via diffusion (extracellular to periplasm) (ETOHtex)
   Ethanol [extracellular space] ⇌ Ethanol [periplasm]

67. H2s transport via diffusion (extracellular to periplasm) (H2Stex)
   Hydrogen sulfide [extracellular space] ⇌ Hydrogen sulfide [periplasm]

68. Copper (Cu+2) transport via diffusion (extracellular to periplasm) (CU2tex)
   Copper [extracellular space] ⇌ Copper [periplasm]

69. Chloride (Cl-1) transport via diffusion (extracellular to periplasm) (CLtex)
   Chloride [extracellular space] ⇌ Chloride [periplasm]

70. GMP transport via diffusion (extracellular to periplasm) (GMPtex)
   GMP [extracellular space] ⇌ GMP [periplasm]

71. IMP transport via diffusion (extracellular to periplasm) (IMPtex)
   IMP [extracellular space] ⇌ IMP [periplasm]

72. D-glucose 1-phosphate transport via diffusion (G1Ptex)
   D-Glucose 1-phosphate [extracellular space] ⇌ D-Glucose 1-phosphate [periplasm]

73. Manganese (Mn+2) transport via diffusion (extracellular to periplasm) (MNtex)
   Manganese [extracellular space] ⇌ Manganese [periplasm]

74. DTMP transport via diffusion (extracellular to periplasm) (DTMPtex)
   DTMP [extracellular space] ⇌ DTMP [periplasm]

75. Ribose transport via diffusion (extracellular to periplasm) (RIBtex)
   D-Ribose [extracellular space] ⇌ D-Ribose [periplasm]

76. Thiamine transport via diffusion (extracellular to periplasm) (THMtex)
   Thiamin [extracellular space] ⇌ Thiamin [periplasm]

77. Guanosine transport via diffusion (extracellular to periplasm) (GSNtex)
   Guanosine [extracellular space] → Guanosine [periplasm] Closed in the default model.

78. Formate transport via diffusion (extracellular to periplasm) (FORtex)
   Formate [extracellular space] ⇌ Formate [periplasm]

79. L-asparagine transport via diffusion (extracellular to periplasm) (ASNtex)
   L-Asparagine [extracellular space] ⇌ L-Asparagine [periplasm]

80. Calcium (Ca+2) transport via diffusion (extracellular to periplasm) (CA2tex), EC 3.6.3.8
   Calcium [extracellular space] ⇌ Calcium [periplasm]

81. D-glucosamine 6-phosphate transport via diffusion (extracellular to periplasm) (GAMAN6Ptex)
   D-Glucosamine 6-phosphate [extracellular space] ⇌ D-Glucosamine 6-phosphate [periplasm]

82. L-Cysteinylglycine transport via diffusion (extracellular to periplasm) (CGLYtex)
   Cys Gly [extracellular space] ⇌ Cys Gly [periplasm]

83. Glutathione transport via diffusion (extracellular to periplasm) (GTHRDtex)
   Reduced glutathione [extracellular space] ⇌ Reduced glutathione [periplasm]

84. 5-Dehydro-D-gluconate transport via diffusion (extracellular to periplasm) (5DGLCNtex)
   5-Dehydro-D-gluconate [extracellular space] ⇌ 5-Dehydro-D-gluconate [periplasm]

85. 5-Methylthio-D-ribose transport via proton diffusion (extracellular to periplasm) (5MTRtex)
   5-Methylthio-D-ribose [extracellular space] ⇌ 5-Methylthio-D-ribose [periplasm]

86. Thymine transport via diffusion (extracellular to periplasm) (THYMtex)
   Thymine [extracellular space] ⇌ Thymine [periplasm]

87. Methanol transport via diffusion (extracellular to periplasm) (MEOHtex)
   Methanol [extracellular space] ⇌ Methanol [periplasm]

88. L-alanyl-L-glutamate transport via diffusion (extracellular to periplasm) (LALALGLUtex)
   L-alanine-L-glutamate [extracellular space] ⇌ L-alanine-L-glutamate [periplasm]

89. Biotin transport via diffusion (extracellular to periplasm) (BTNtex)
   Biotin [extracellular space] ⇌ Biotin [periplasm]

90. Quinate transport via diffusion (extracellular to periplasm) (QUIN2tex)
   Quinate [extracellular space] ⇌ Quinate [periplasm]
   Genes: ZMO1_ZMO1859 or ZMO1_ZMO0064 or ZMO1_ZMO0064 or ZMO1_ZMO0847

91. Shikimate transport via diffusion (extracellular to periplasm) (SKMtex)
   Shikimate [extracellular space] ⇌ Shikimate [periplasm]

92. Succinate transport via diffusion (extracellular to periplasm) (SUCCtex)
   Succinate [extracellular space] ⇌ Succinate [periplasm]

Genes: ZMO1_ZMO1859, ZMO1_ZMO0847, ZMO1_ZMOp33x009, ZMO1_ZMO0064, ZMO1_ZMO1588, ZMO1_ZMOp39x013, ZMO1_ZMO1355, ZMO1_ZMO0111, ZMO1_ZMO0425, ZMO1_ZMO0910, ZMO1_ZMO1895